6-hydroxymethyl-dihydropterin diphosphate biosynthesis I in an organism or community that the file does not name
Subsystem of CC (cumbof/muODE), a genome-scale metabolic model of an organism or community that the file does not name. It holds 10 reactions and 2 genes.

reaction | equation | compartment | EC | gene rule | PMID
rxn00299_c0: GTP 7,8-8,9-dihydrolase | H2O + GTP => 2 H+ + Formate + 7,8-Dihydroneopterin 3'-triphosphate | cytosol | 3.5.4.16 | CP102277_1_810 | -
rxn03419_c0: formamidopyrimidine nucleoside triphosphate amidohydrolase | H2O + Formamidopyrimidine nucleoside triphosphate <=> H+ + Formate + 2,5-Diaminopyrimidine nucleoside triphosphate | cytosol | 3.5.4.16 | CP102277_1_810 | -
rxn03421_c0: 2,5-Diaminopyrimidine nucleoside triphosphate mutase | 2,5-Diaminopyrimidine nucleoside triphosphate <=> 2,5-Diamino-6-(5'-triphosphoryl-3',4'-trihydroxy-2'-oxopentyl)- amino-4-oxopyrimidine | cytosol | 3.5.4.16 | CP102277_1_810 | -
rxn03174_c0: 2-Amino-4-hydroxy-6-(erythro-1,2,3-trihydroxypropyl) dihydropteridine triphosphate hydrolase | 2,5-Diamino-6-(5'-triphosphoryl-3',4'-trihydroxy-2'-oxopentyl)- amino-4-oxopyrimidine => H2O + 7,8-Dihydroneopterin 3'-triphosphate | cytosol | 3.5.4.16 | CP102277_1_810 | -
rxn03173_c0: Dihydroneopterin triphosphate pyrophosphatase | H2O + 7,8-Dihydroneopterin 3'-triphosphate => PPi + H+ + Dihydroneopterin phosphate | cytosol | 3.6.1.67 | - | -
rxn03168_c0: Dihydroneopterin monophosphate dephosphorylase | Phosphate + Dihydroneopterin <=> H2O + Dihydroneopterin phosphate | cytosol | 3.6.1.- | - | -
rxn00302_c0: GTP 8,9-hydrolase | H2O + GTP => H+ + Formamidopyrimidine nucleoside triphosphate | cytosol | 3.5.4.16 | CP102277_1_810 | -
rxn02504_c0: 2-amino-4-hydroxy-6-(D-erythro-1,2,3-trihydroxypropyl)-7,8-dihydropteridine glycolaldehyde-lyase | Dihydroneopterin => Glycolaldehyde + 6-hydroxymethyl dihydropterin | cytosol | 4.1.2.25 | CP102277_1_813 | -
rxn02503_c0: ATP:2-amino-4-hydroxy-6-hydroxymethyl-7,8-dihydropteridine 6'-pyrophosphotransferase | ATP + 6-hydroxymethyl dihydropterin => H+ + AMP + 2-Amino-4-hydroxy-6-hydroxymethyl-7-8-dihydropteridinediphosphate | cytosol | 2.7.6.3 | CP102277_1_813 | -
rxn45543_c0: 2-amino-4-hydroxy-6-hydroxymethyldihydropteridine diphosphokinase | ATP + 2-amino-6-[1-hydroxyethyl]-7-methyl-7,8-dihydropterin => 2 H+ + AMP + [1-(2-amino-7-methyl-4-oxo-7,8-dihydro-3H-pteridin-6-yl)]ethyl diphosphate | cytosol | 2.7.6.3 | CP102277_1_813 | -